Galactose metabolism in an organism or community that the file does not name
Subsystem of 1018_or_mb1_mdr_rdr_dp_mb2_lib_bz_fix (JorgeAEP/JorgeEspejel_MasterThesis), a genome-scale metabolic model of an organism or community that the file does not name. It holds 3 reactions and 2 genes.
The model file names no subsystems; reactions are grouped by the subsystem or pathway that their identifiers have in BiGG, VMH, KEGG or MetaCyc, so a group may be only a fragment of its pathway.

reaction | equation | compartment | EC | gene rule | PMID
GAL6PI: Galactose-6-phosphate isomerase | D-Galactose 6-phosphate ⇌ D-Tagatose 6-phosphate | cytosol | - | ALHEKM_04555 | -
CT6PT | CTP + D-Tagatose 6-phosphate → CDP + H+ + D-Tagatose 1,6-biphosphate | cytosol | - | ALHEKM_06015 | -
UT6PT | D-Tagatose 6-phosphate + UTP → H+ + D-Tagatose 1,6-biphosphate + UDP | cytosol | - | ALHEKM_06015 | -